# Cardiolipin Biosynthesis CL(13:0/18:2(9Z,11Z)/i-21:0/i-24:0) (SMP0270095)

Organism: Mus musculus
Category: Metabolite Pathway / Metabolic

## Description
Cardiolipin (CL) is an important component of the inner mitochondrial membrane where it constitutes about 20% of the total lipid composition. It is essential for the optimal function of numerous enzymes that are involved in mitochondrial energy metabolism (Wikipedia). Cardiolipin biosynthesis occurs mainly in the mitochondria, but there also exists an alternative synthesis route for CDP-diacylglycerol that takes place in the endoplasmic reticulum. This second route may supplement this pathway. All membrane-localized enzymes are coloured dark green in the image. First, dihydroxyacetone phosphate (or glycerone phosphate) from glycolysis is used by the cytosolic enzyme glycerol-3-phosphate dehydrogenase [NAD(+)] to synthesize sn-glycerol 3-phosphate. Second, the mitochondrial outer membrane enzyme glycerol-3-phosphate acyltransferase esterifies an acyl-group to the sn-1 position of sn-glycerol 3-phosphate to form 1-acyl-sn-glycerol 3-phosphate (lysophosphatidic acid or LPA). Third, the enzyme 1-acyl-sn-glycerol-3-phosphate acyltransferase converts LPA into phosphatidic acid (PA or 1,2-diacyl-sn-glycerol 3-phosphate) by esterifying an acyl-group to the sn-2 position of the glycerol backbone. PA is then transferred to the inner mitochondrial membrane to continue cardiolipin synthesis. Fourth, magnesium-dependent phosphatidate cytidylyltransferase catalyzes the conversion of PA into CDP-diacylglycerol. Fifth, CDP-diacylglycerol--glycerol-3-phosphate 3-phosphatidyltransferase synthesizes phosphatidylglycerophosphate (PGP). Sixth, phosphatidylglycerophosphatase and protein-tyrosine phosphatase dephosphorylates PGP to form phosphatidylglycerol (PG). Last, cardiolipin synthase catalyzes the synthesis of cardiolipin by transferring a phosphatidyl group from a second CDP-diacylglycerol to PG. It requires a divalent metal cation cofactor.

## References
PMID 3027100, PMID 3755721, PMID 3015943, PMID 1721057, PMID 16682971, PMID 16141072